One subsystem of Path2Models BMID000000140870, a genome-scale metabolic model of Yersinia pestis (strain D106004): 26 reactions and 27 genes.
The model assigns no subsystems; reactions are grouped by the KEGG pathway of their KEGG reaction, so a group may be only a fragment of its pathway. Arrows are two-way because the pipeline did not curate directions.

reaction | equation | compartment | EC | gene rule | PMID
D-Ribulose-5-phosphate 3-epimerase | D-xylulose 5-phosphate(2-) <-> D-ribulose 5-phosphate(2-) | intracellular | 5.1.3.1 | YPD4_0136 | -
ATP:D-ribulose 5-phosphotransferase | H(+) + D-ribulose 5-phosphate(2-) + ADP <-> ATP + D-Ribulose | intracellular | 2.7.1.16, 2.7.1.47 | YPD4_1980 | -
ATP:3-dehydro-L-gulonate 6-phosphotransferase | H(+) + 3-dehydro-L-gulonate 6-phosphate + ADP <-> ATP + 3-dehydro-L-gulonate | intracellular | 2.7.1.53 | YPD4_2922 | -
L-Arabinose aldose-ketose-isomerase | L-arabinopyranose <-> L-Ribulose | intracellular | 5.3.1.4 | YPD4_1979 | -
ATP:L-ribulose 5-phosphotransferase | H(+) + ADP + L-ribulose 5-phosphate(2-) <-> L-Ribulose + ATP | intracellular | 2.7.1.16 | YPD4_1980 | -
L-ribulose-5-phosphate 4-epimerase | D-xylulose 5-phosphate(2-) <-> L-ribulose 5-phosphate(2-) | intracellular | 5.1.3.4 | YPD4_1959 or YPD4_2915 | -
L-ribulose-5-phosphate 3-epimerase | L-xylulose 5-phosphate(2-) <-> L-ribulose 5-phosphate(2-) | intracellular | 5.-.-.-, 5.1.3.1, 5.1.3.22 | YPD4_2921 | -
ATP:D-xylulose 5-phosphotransferase | H(+) + D-xylulose 5-phosphate(2-) + ADP <-> ATP + D-Xylulose | intracellular | 2.7.1.17 | YPD4_1141 or YPD4_3553 | -
D-arabinitol:NAD 4-oxidoreductase | H(+) + NADH(2-) + D-Xylulose <-> D-arabinitol + NAD(+) | intracellular | 1.1.1.11 | YPD4_2035 | -
UDP-glucose:NAD+ 6-oxidoreductase | H2O + UDP-D-glucose(2-) + 2 NAD(+) <-> 3 H(+) + 2 NADH(2-) + UDP-alpha-D-glucuronate(3-) | intracellular | 1.1.1.22 | YPD4_1912 | -
D-Mannonate:NAD+ 5-oxidoreductase | H(+) + NADH(2-) + D-fructuronate <-> D-mannonate + NAD(+) | intracellular | 1.1.1.57 | YPD4_1133 | -
D-mannonate hydro-lyase | H2O + 2-dehydro-3-deoxy-D-gluconate <-> D-mannonate | intracellular | 4.2.1.8 | YPD4_1134 | -
D-Altronate:NAD+ 3-oxidoreductase | H(+) + NADH(2-) + D-Tagaturonate <-> D-altronate + NAD(+) | intracellular | 1.1.1.57, 1.1.1.58 | YPD4_0508 | -
D-altronate hydro-lyase (2-dehydro-3-deoxy-D-gluconate-forming) | H2O + 2-dehydro-3-deoxy-D-gluconate <-> D-altronate | intracellular | 4.2.1.7 | YPD4_0509 | -
2-Dehydro-3-deoxy-D-gluconate:NAD+ 5-oxidoreductase | H(+) + NADH(2-) + 3-deoxy-D-glycero-hexo-2,5-diulosonate <-> 2-dehydro-3-deoxy-D-gluconate + NAD(+) | intracellular | 1.1.1.125, 1.1.1.127 | YPD4_0831 or YPD4_1534 | -
D-xylose aldose-ketose-isomerase | D-xylose <-> D-Xylulose | intracellular | 5.3.1.5 | YPD4_3552 | -
ATP:L-xylulose 5-phosphotransferase | H(+) + L-xylulose 5-phosphate(2-) + ADP <-> ATP + L-Xylulose | intracellular | 2.7.1.53 | YPD4_2922 | -
ATP:L-xylulose 1-phosphotransferase | ATP + L-Xylulose <-> ADP + L-Xylulose 1-phosphate | intracellular | 2.7.1.5 | YPD4_0290 | -
L-xylulose 1-phosphate glycolaldehyde-lyase (glycerone-phosphate-forming) | H(+) + glycolaldehyde + glycerone phosphate <-> L-Xylulose 1-phosphate | intracellular | 4.1.2.19 | YPD4_0288 | -
UTP:alpha-D-glucose-1-phosphate uridylyltransferase | H(+) + diphosphate(3-) + UDP-D-glucose(2-) <-> H(+) + UTP (3-) + alpha-D-glucose 1-phosphate(2-) | intracellular | 2.7.7.9 | YPD4_1370 or YPD4_1371 | -
D-glucuronate aldose-ketose-isomerase | D-glucopyranuronate <-> D-fructuronate | intracellular | 5.3.1.12 | YPD4_0507 | -
D-Galacturonate aldose-ketose-isomerase | D-Tagaturonate <-> alpha-D-galacturonate | intracellular | 5.3.1.12 | YPD4_0507 | -
Pectin pectylhydrolase | H2O + a pectin <-> methanol + Pectate | intracellular | 3.1.1.11 | YPD4_0364 | -
(1->4)-alpha-D-galacturonan reducing-end-disaccharide-lyase | 4-(4-deoxy-alpha-D-gluc-4-enuronosyl)-D-galacturonate + Pectate <-> Pectate | intracellular | 4.2.2.2, 4.2.2.9 | YPD4_3514 | -
4-(4-deoxy-alpha-D-galact-4-enuronosyl)-D-galacturonate lyase | 2 5-dehydro-4-deoxy-D-glucuronate <-> 4-(4-deoxy-alpha-D-gluc-4-enuronosyl)-D-galacturonate | intracellular | 4.2.2.6 | YPD4_1523 | -
5-Dehydro-4-deoxy-D-glucuronate ketol-isomerase | 5-dehydro-4-deoxy-D-glucuronate <-> 3-deoxy-D-glycero-hexo-2,5-diulosonate | intracellular | 5.3.1.17 | YPD4_1535 | -

Subsystem: Pentose and glucuronate interconversions